Nucleotides in an organism or community that the file does not name
Subsystem of P1_B3 (Mvgnu/glyclact), a genome-scale metabolic model of an organism or community that the file does not name. It holds 4 reactions and 1 gene.
The model file names no subsystems; reactions are grouped by the subsystem or pathway that their identifiers have in BiGG, VMH, KEGG or MetaCyc, so a group may be only a fragment of its pathway.

reaction | equation | compartment | EC | gene rule | PMID
ADPglucose diphosphatase | ADPglucose + H2O → AMP + D-Glucose 1-phosphate + 2 H+ | cytosol | 3.6.1.13, 3.6.1.21, 3.6.1.9 | - | -
Adenylate kinase | CMP + CTP ⇌ 2 CDP | cytosol | - | - | -
Nucleoside-diphosphate kinase (ATP dIDP) | ATP + DIDP; 2'-deoxyinosine-5'-diphosphate(3-) ⇌ ADP + DITP(4-) | cytosol | 2.7.4.6 | - | -
Sulfate adenylyltransferase | ATP + H+ + Sulfate → Adenosine 5'-phosphosulfate + Diphosphate | cytosol | 2.7.7.4 | BBFJKGGH_04637 | -